Unassigned in Escherichia coli str. K-12 substr. MG1655
Subsystem of HMBS (BioSystemsUM/BioISO), a genome-scale metabolic model of Escherichia coli str. K-12 substr. MG1655. It holds 27 reactions and 34 genes.

1. aconitate isomerase (spontaneous) (ACONIs), EC 5.3.3.7
   trans-Aconitate <=> cis-Aconitate  (cytoplasm)
   Genes: none (spontaneous)

2. Trans-aconitate methyltransferase (ACONMT), EC 2.1.1.144
   trans-Aconitate + S-Adenosyl-L-methionine => E-3-carboxy-2-pentenedioate 6-methyl ester + S-Adenosyl-L-homocysteine  (cytoplasm)
   Genes: tam

3. apolipoprotein N-acyltransferase (phosphatidylethanolamine, periplasm) (ALPATE160pp)
   applipoprotein + phosphatidylethanolamine (dihexadecanoyl, n-C16:0) => 2-Acyl-sn-glycero-3-phosphoethanolamine (n-C16:0) + lipoprotein  (periplasm)
   Genes: lnt and lpp

4. apolipoprotein N-acyltransferase (phosphatidylglycerol, periplasm) (ALPATG160pp)
   applipoprotein + Phosphatidylglycerol (dihexadecanoyl, n-C16:0) => 2-Acyl-sn-glycero-3-phosphoglycerol (n-C16:0) + lipoprotein  (periplasm)
   Genes: lnt and lpp

5. ATP maintenance requirement (ATPM), EC 3.6.1.15, 3.6.1.3, 3.6.1.5
   ATP + H2O => ADP + H+ + Phosphate  (cytoplasm)

6. catalase (CAT), EC 1.11.1.6
   2 Hydrogen peroxide => 2 H2O + O2  (cytoplasm)
   Genes: katE or katG Closed in the default model.

7. Carbamate kinase (CBMKr), EC 2.7.2.2
   ATP + CO2 + Ammonium <=> ADP + Carbamoyl phosphate + 2 H+  (cytoplasm)
   Genes: ybcF or yahI or yqeA

8. choline dehydrogenase (CHOLD), EC 1.1.99.1
   Choline + NAD+ => Betaine aldehyde + H+ + NADH  (cytoplasm)
   Genes: betA

9. betaine-aldehyde dehydrogenase (BETALDHx), EC 1.2.1.8
   Betaine aldehyde + H2O + NAD+ => Glycine betaine + 2 H+ + NADH  (cytoplasm)
   Genes: betB

10. betaine-aldehyde dehydrogenase (BETALDHy), EC 1.2.1.8
   Betaine aldehyde + H2O + NADP+ => Glycine betaine + 2 H+ + NADPH  (cytoplasm)
   Genes: betB

11. Cyanide sulfurtransferase (CYANST), EC 2.8.1.1
   Hydrogen cyanide + Thiosulfate => H+ + Sulfite + Thiocyanate  (cytoplasm)
   Genes: glpE

12. DsbA protein reoxidation reaction (aerobic) (DSBAO1)
   Ubiquinone-8 [cytoplasm] + periplasmic protein disulfide isomerase I (reduced) [periplasm] => Ubiquinol-8 [cytoplasm] + periplasmic protein disulfide isomerase I (oxidized) [periplasm]
   Genes: dsbA and dsbB

13. DsbA protein reoxidation reaction (anaerobic) (DSBAO2)
   Menaquinone 8 [cytoplasm] + periplasmic protein disulfide isomerase I (reduced) [periplasm] => Menaquinol 8 [cytoplasm] + periplasmic protein disulfide isomerase I (oxidized) [periplasm]
   Genes: dsbA and dsbB

14. DsbC:glutathione thiotransferase (DSBCGT)
   protein disulfide isomerase II (oxidized) + 2 Reduced glutathione => protein disulfide isomerase II (reduced) + Oxidized glutathione  (periplasm)
   Genes: dsbC

15. DsbD reductase (DSBDR)
   fused thiol:disulfide interchange protein (oxidized) + Reduced thioredoxin => fused thiol:disulfide interchange protein (reduced) + Oxidized thioredoxin  (cytoplasm)
   Genes: (dsbD and trxC) or (dsbD and trxA)

16. DsbG:glutathione thiotransferase (DSBGGT)
   periplasmic disulfide isomerase/thiol-disulphide oxidase (oxidized) + 2 Reduced glutathione => periplasmic disulfide isomerase/thiol-disulphide oxidase (reduced) + Oxidized glutathione  (periplasm)
   Genes: dsbG

17. flavodoxin reductase (NADPH) (FLDR2)
   2 flavodoxin semi oxidized + NADPH => 2 Flavodoxin reduced + H+ + NADP+  (cytoplasm)
   Genes: (fldA and fpr) or (fldB and fpr)

18. glutaredoxin reductase (GRXR), EC 1.8.4.2
   glutaredoxin (oxidized) + 2 Reduced glutathione => glutaredoxin (reduced) + Oxidized glutathione  (cytoplasm)
   Genes: grxB or grxC or grxD or grxA

19. glutathione peridoxase (GTHPi), EC 1.11.1.9
   2 Reduced glutathione + Hydrogen peroxide => Oxidized glutathione + 2 H2O  (cytoplasm)
   Genes: btuE

20. HCO3 equilibration reaction (HCO3E), EC 4.2.1.1
   CO2 + H2O <=> H+ + Bicarbonate  (cytoplasm)
   Genes: can or cynT

21. oxamate transcarbamoylase (OXAMTC), EC 2.1.3.5
   Oxalureate + Phosphate => Carbamoyl phosphate + Oxamate  (cytoplasm)

22. Phosphonate hydrogenase (periplasm) (PPTHpp)
   H2O + Phosphonate => H2 + Phosphate  (periplasm)
   Genes: phoA

23. Selenophosphate synthase (SELNPS), EC 2.7.9.3
   ATP + H2O + Selenide => AMP + Phosphate + Selenophosphate  (cytoplasm)
   Genes: selD

24. superoxide dismutase (SPODM), EC 1.15.1.1
   2 H+ + 2 Superoxide anion => Hydrogen peroxide + O2  (cytoplasm)
   Genes: sodA or sodB Closed in the default model.

25. superoxide dismutase (SPODMpp), EC 1.15.1.1
   2 H+ + 2 Superoxide anion => Hydrogen peroxide + O2  (periplasm)
   Genes: sodC Closed in the default model.

26. hydrogen peroxide reductase (thioredoxin) (THIORDXi), EC 1.11.1.15, 1.11.1.16
   Hydrogen peroxide + Reduced thioredoxin => 2 H2O + Oxidized thioredoxin  (cytoplasm)
   Genes: (bcp and trxA) or (bcp and trxC) or btuE

27. uricase (URIC), EC 1.7.3.3
   2 H2O + O2 + Urate => Allantoin + CO2 + Hydrogen peroxide  (cytoplasm)

Genes: tam, lnt, lpp, betB, katE, katG, ybcF, yahI, yqeA, betA, glpE, dsbA, dsbB, dsbC, dsbD, trxC, trxA, dsbG, fldA, fpr, fldB, grxB, grxC, grxD, grxA, btuE, can, cynT, phoA, selD, sodA, sodB, sodC, bcp